NAD metabolism in Helicobacter pylori Hp A 16
Subsystem of AGORA2 Helicobacter pylori Hp A 16, a genome-scale metabolic model of Helicobacter pylori Hp A 16, version 2.01. It holds 15 reactions and 13 genes.
Reactions are grouped by the subsystem they have in other AGORA2 strains.

1. L-aspartate oxidase, EC 1.4.3.16
   L-aspartate + Fumarate → H+ + Iminoaspartate + Succinate  (cytoplasm)

2. quinolinate synthase, EC 4.1.99.-
   Dihydroxyacetone phosphate + Iminoaspartate → 2 H2O + phosphate + quinolinate(2-)  (cytoplasm)
   Genes: 992055.3.1505.peg
   MetaNetX MNXR84092

3. Nicotinate-Nucleotide Diphosphorylase (Carboxylating), EC 2.4.2.19
   2 H+ + 5-Phospho-alpha-D-ribose 1-diphosphate + quinolinate(2-) → CO2 + Nicotinate D-ribonucleotide + Diphosphate  (cytoplasm)
   Genes: 992055.3.1504.peg
   Rhea 12736; KEGG R03348; MetaNetX MNXR101980

4. Nicotinate-Nucleotide Adenylyltransferase, EC 2.7.7.1, 2.7.7.18
   ATP + H+ + Nicotinate D-ribonucleotide → Deamino-NAD+ + Diphosphate  (cytoplasm)
   Genes: 992055.3.1485.peg
   Rhea 22863; KEGG R03005; MetaNetX MNXR101978

5. NAD synthase (nh3), EC 6.3.1.5, 6.3.5.1
   ATP + Deamino-NAD+ + Ammonium → AMP + H+ + NAD+ + Diphosphate  (cytoplasm)
   Genes: 992055.3.426.peg
   Rhea 21191; KEGG R00189; MetaNetX MNXR101897

6. Deamino-NAD+ Nucleotidohydrolase, EC 3.6.1.9
   Deamino-NAD+ + H2O ⇌ AMP + 2 H+ + Nicotinate D-ribonucleotide  (cytoplasm)
   Genes: WP_000708878.1

7. Nicotinate-nucleotide dimethylbenzimidazole phosphoribosyltransferase, EC 2.4.2.21
   5,6-Dimethylbenzimidazole + Nicotinate D-ribonucleotide → N1-(5-Phospho-alpha-D-ribosyl)-5,6-dimethylbenzimidazole + H+ + Nicotinate  (cytoplasm)
   MetaNetX MNXR3837

8. NAPRTase, EC 2.4.2.11
   H+ + Nicotinate + 5-Phospho-alpha-D-ribose 1-diphosphate → Nicotinate D-ribonucleotide + Diphosphate  (cytoplasm)
   Genes: WP_000559410.1
   MetaNetX MNXR101910

9. nucleotide phosphatase, EC 2.4.2.1
   H+ + Nicotinate + alpha-D-Ribose 1-phosphate ⇌ Nicotinate D-ribonucleoside + phosphate  (cytoplasm)
   Genes: AYS11_RS06275 or WP_001886674.1 or WP_000187733.1 or WP_000725422.1
   MetaNetX MNXR3856

10. NAD diphosphatase, EC 3.6.1.22, 3.6.1.9
   H2O + NAD+ → AMP + 2 H+ + NMN  (cytoplasm)
   Genes: WP_000708878.1

11. nicotinamide-nucleotide adenylyltransferase, EC 2.7.7.1, 2.7.7.18
   ATP + H+ + NMN → NAD+ + Diphosphate  (cytoplasm)
   Genes: AYS11_RS07085
   Rhea 21363; KEGG R00137; MetaNetX MNXR95841

12. NMN phosphatase, EC 3.1.3.2
   ADP + H+ + NMN → ATP + N-Ribosylnicotinamide  (cytoplasm)
   Genes: AYS11_RS02180
   MetaNetX MNXR4644

13. Purine-Nucleoside Phosphorylase, EC 2.4.2.-, 2.4.2.1
   phosphate + N-Ribosylnicotinamide ⇌ H+ + Nicotinamide + alpha-D-Ribose 1-phosphate  (cytoplasm)
   Genes: AYS11_RS06275 or WP_000187733.1 or WP_000725422.1 or WP_001886674.1
   KEGG R02294; MetaNetX MNXR103048

14. NAD Kinase, EC 2.7.1.23
   ATP + NAD+ → ADP + H+ + NADP+  (cytoplasm)
   Genes: AYS11_RS07320
   Rhea 18632; KEGG R00104; MetaNetX MNXR101882

15. NAD kinase (dTTP), EC 2.7.1.23
   dTTP + NAD+ → dTDP + H+ + NADP+  (cytoplasm)
   Genes: AYS11_RS07320
   MetaNetX MNXR94325

Genes: WP_000708878.1, AYS11_RS07320, 992055.3.426.peg, WP_000559410.1, AYS11_RS07085, AYS11_RS02180, 992055.3.1485.peg, 992055.3.1504.peg, AYS11_RS06275, WP_001886674.1, WP_000187733.1, WP_000725422.1, 992055.3.1505.peg